Arabidopsis_CoreModel (ankueken/SCC): tricarboxylic acid cycle, oxidative phosphorylation
Organism: Arabidopsis thaliana
3 reactions and 12 genes.

1. SCA dehydrogenase (Q)_k1 (cplx2_m_k1), EC 1.3.5.1
   Succinate [mitochondrion] + Ubiquinone [mitochondrion] + Enzyme_GPR_8 → Enzyme_GPR_8_complex
   Genes: (SDH1-1 or SDH1-2) and (SDH2-1 or SDH2-2 or SDH2-3) and (SDH3-1 or SDH3-2) and SDH4 and SDH5 and SDH6 and (SDH7 or SDH7) and SDH8

2. SCA dehydrogenase (Q)_k1 (cplx2_m_k1_rev), EC 1.3.5.1
   Enzyme_GPR_8_complex → Succinate [mitochondrion] + Ubiquinone [mitochondrion] + Enzyme_GPR_8
   Genes: (SDH1-1 or SDH1-2) and (SDH2-1 or SDH2-2 or SDH2-3) and (SDH3-1 or SDH3-2) and SDH4 and SDH5 and SDH6 and (SDH7 or SDH7) and SDH8

3. SCA dehydrogenase (Q)_k2 (cplx2_m_k2), EC 1.3.5.1
   Enzyme_GPR_8_complex → Fumarate [mitochondrion] + Ubiquinol [mitochondrion] + Enzyme_GPR_8
   Genes: (SDH1-1 or SDH1-2) and (SDH2-1 or SDH2-2 or SDH2-3) and (SDH3-1 or SDH3-2) and SDH4 and SDH5 and SDH6 and (SDH7 or SDH7) and SDH8

Genes: SDH1-1, SDH1-2, SDH2-1, SDH2-2, SDH2-3, SDH3-1, SDH3-2, SDH4, SDH5, SDH6, SDH7, SDH8